AGORA 1.03 Clostridium botulinum A str. Hall: Vitamin B12 metabolism
Organism: Clostridium botulinum A str. Hall
32 reactions and 23 genes.

1. Cobinamide adenyltransferase (CBIAT), EC 2.5.1.17
   ATP + Cobinamide + proton <=> Adenosyl cobinamide + triphosphate(5-)  (cytosol)
   Genes: g.1489.peg.3145

2. Adenosyl cobinamide kinase (ADOCBIK), EC 2.7.1.156
   Adenosyl cobinamide + ATP => Adenosyl cobinamide phosphate + ADP + proton  (cytosol)
   Genes: g.1489.peg.3349

3. Adenosyl cobinamide phosphate guanyltransferase (ACBIPGT), EC 2.7.7.62
   Adenosyl cobinamide phosphate + GTP + proton => Adenosine-GDP-cobinamide + Diphosphate  (cytosol)
   Genes: 441771.4.peg.863

4. Adenosylcobalamin 5-phosphate synthase (ADOCBLS), EC 2.7.8.26
   Adenosine-GDP-cobinamide + N1-(alpha-D-ribosyl)-5,6-dimethylbenzimidazole => Adenosylcobalamin + GMP + proton  (cytosol)
   Genes: 441771.4.peg.776

5. Adenosyl cobinamide kinase (GTP) (ADOCBIK2)
   Adenosyl cobinamide + GTP => Adenosyl cobinamide phosphate + GDP + proton  (cytosol)
   Genes: g.1489.peg.3349

6. precorrin-6A reductase (CPC6R), EC 1.3.1.54
   cobalt-precorrin 6 + proton + Nicotinamide adenine dinucleotide phosphate - reduced => cobalt-dihydro-precorrin 6 + Nicotinamide adenine dinucleotide phosphate  (cytosol)
   Genes: 441771.4.peg.902

7. precorrin-6Y C5,15-methyltransferase (decarboxylating) (CPC6MT), EC 2.1.1.132
   2 S-Adenosyl-L-methionine + cobalt-dihydro-precorrin 6 => 2 S-Adenosyl-L-homocysteine + carbon dioxide + cobalt-precorrin 8 + proton  (cytosol)
   Genes: 441771.4.peg.892

8. S adenosyl L methionine precorrin 1 C methyltransferase (P1CM)
   S-Adenosyl-L-methionine + Precorrin 1 <=> S-Adenosyl-L-homocysteine + dihydrosirohydrochlorin  (cytosol)
   Genes: g.1489.peg.3143

9. S adenosyl L methionine uroporphyrinogen III C methyltransferase (UPP3MT3)
   S-Adenosyl-L-methionine + Uroporphyrinogen III <=> S-Adenosyl-L-homocysteine + proton + Precorrin 1  (cytosol)
   Genes: g.1489.peg.3143

10. precorrin-2 C20-methyltransferase (PC20M), EC 2.1.1.130
   S-Adenosyl-L-methionine + dihydrosirohydrochlorin => S-Adenosyl-L-homocysteine + proton + Precorrin 3 A  (cytosol)
   Genes: g.1489.peg.3031

11. sirohydrochlorin cobaltochelatase (SHCHCC), EC 4.99.1.3
   Co2+ + dihydrosirohydrochlorin => cobalt-precorrin 2 + 3 proton  (cytosol)
   Genes: 441771.4.peg.904

12. precorrin-2 C20-methyltransferase (CPC2MT), EC 2.1.1.151
   S-Adenosyl-L-methionine + cobalt-precorrin 2 => S-Adenosyl-L-homocysteine + cobalt-precorrin 3 + proton  (cytosol)
   Genes: g.1489.peg.3031

13. precorrin-3B C17-methyltransferase (CPC3MT), EC 2.1.1.131
   S-Adenosyl-L-methionine + cobalt-precorrin 3 => S-Adenosyl-L-homocysteine + cobalt-precorrin 4  (cytosol)
   Genes: g.1489.peg.3293

14. precorrin-4 C11-methyltransferase (CPC4MT), EC 2.1.1.133
   S-Adenosyl-L-methionine + cobalt-precorrin 4 => S-Adenosyl-L-homocysteine + cobalt-precorrin 5 + proton  (cytosol)
   Genes: g.1489.peg.3288

15. sirohydrochlorin dehydrogenase (NAD) (SHCHD2), EC 1.3.1.76
   dihydrosirohydrochlorin + Nicotinamide adenine dinucleotide => proton + Nicotinamide adenine dinucleotide - reduced + sirohydrochlorin  (cytosol)

16. sirohydrochlorin cobaltochelatase, irreversible (SHCHCC2)
   Co2+ + sirohydrochlorin => cobalt-precorrin 2 + proton  (cytosol)
   Genes: g.1489.peg.3254

17. sirohydrochlorin ferrochelatase (SHCHF), EC 4.99.1.4
   Fe2+ + sirohydrochlorin => 3 proton + Siroheme  (cytosol)
   Genes: g.1489.peg.3254

18. precorrin-8X methylmutase (CPC8MM), EC 5.4.99.60
   cobalt-precorrin 8 <=> Cobyrinate  (cytosol)
   Genes: 441771.4.peg.879

19. Cob(II)yrinate a,c-diamide synthase (glutamine-hydrolysing) (CYRDAS)
   2 ATP + Cobyrinate + 2 L-glutamine + Water => 2 ADP + Cob(II)yrinate a,c diamide + 2 L-glutamate(1-) + proton + Diphosphate  (cytosol)
   Genes: 441771.4.peg.878

20. cob(II)yrinic acid a,c-diamide reductase (CYRDAR)
   2 Cob(II)yrinate a,c diamide + Nicotinamide adenine dinucleotide - reduced => 2 Cob(I)yrinate a,c diamide + proton + Nicotinamide adenine dinucleotide  (cytosol)
   Genes: 441771.4.peg.1910 or 441771.4.peg.906

21. cob(I)yrinic acid a,c-diamide adenosyltransferase (CYRDAAT), EC 2.5.1.17
   ATP + Cob(I)yrinate a,c diamide + proton => Adenosyl cobyrinate diamide + triphosphate(5-)  (cytosol)
   Genes: 441771.4.peg.1910 or 441771.4.peg.906

22. adenosylcobyric acid synthase (glutamine-hydrolysing) (ADCYRS), EC 6.3.5.10
   Adenosyl cobyrinate diamide + 4 ATP + 4 L-glutamine + 4 Water => adenosyl-cobyric acid + 4 ADP + 4 L-glutamate(1-) + 4 proton + 4 hydrogenphosphate  (cytosol)
   Genes: 441771.4.peg.867

23. adenosylcobinamide-phosphate synthase (ADCPS1), EC 6.3.1.10
   adenosyl-cobyric acid + 1-Aminopropan-2-ol + ATP => Adenosyl cobinamide + ADP + proton + hydrogenphosphate  (cytosol)
   Genes: g.1489.peg.3455

24. adenosylcobinamide-phosphate synthase (ADCPS2), EC 6.3.1.10
   adenosyl-cobyric acid + D-1-Aminopropan-2-ol O-phosphate + ATP => Adenosyl cobinamide phosphate + ADP + proton + hydrogenphosphate  (cytosol)
   Genes: 441771.4.peg.868

25. Oxygen Independent coproporphyrinogen-III oxidase (CPPPGO2), EC 1.3.98.3, 1.3.99.22
   2 S-Adenosyl-L-methionine + Coproporphyrinogen III => 2 carbon dioxide + 2 5-Deoxyadenosine + 2 L-methionine + Protoporphyrinogen IX  (cytosol)

26. protoporphyrinogen oxidase (anaerobic) (PPPGO3), EC 1.3.3.4
   3 Fumarate + Protoporphyrinogen IX => Protoporphyrin + 3 Succinate  (cytosol)

27. precorrin-3B C17-methyltransferase (PC17M), EC 2.1.1.131
   S-Adenosyl-L-methionine + Precorrin 3B => S-Adenosyl-L-homocysteine + 3 proton + Precorrin 4  (cytosol)
   Genes: g.1489.peg.3293

28. precorrin-4 C11-methyltransferase (PC11M), EC 2.1.1.133
   S-Adenosyl-L-methionine + Precorrin 4 => S-Adenosyl-L-homocysteine + proton + Precorrin 5  (cytosol)
   Genes: g.1489.peg.3288

29. precorrin-8X methylmutase (PC8XM), EC 5.4.99.61
   proton + Precorrin 8 => Hydrogenobyrinate  (cytosol)
   Genes: ((g.1489.peg.3396)) or ((g.1489.peg.2797))

30. alpha-ribazole 5-phosphate phosphatase (RZ5PP), EC 3.1.3.73
   N1-(5-Phospho-alpha-D-ribosyl)-5,6-dimethylbenzimidazole + Water => hydrogenphosphate + N1-(alpha-D-ribosyl)-5,6-dimethylbenzimidazole  (cytosol)
   Genes: g.1489.peg.3239

31. threonine-phosphate decarboxylase (THRPD)
   proton + L-Threonine O-3-phosphate => D-1-Aminopropan-2-ol O-phosphate + carbon dioxide  (cytosol)
   Genes: g.1489.peg.3059

32. uroporphyrinogen methyltransferase (UPP3MT), EC 2.1.1.107
   2 S-Adenosyl-L-methionine + Uroporphyrinogen III => 2 S-Adenosyl-L-homocysteine + dihydrosirohydrochlorin + proton  (cytosol)